1262886.0 (lanl/friendlyNets): glycine biosynthesis II
Organism: Eubacterium sp. CAG:251
3 reactions.
The model file names no subsystems; reactions are grouped by the subsystem or pathway that their identifiers have in BiGG, VMH, KEGG or MetaCyc, so a group may be only a fragment of its pathway.

1. RXN-8629 (rxn25042_c0), EC 1.8.1.4
   DIHYDROLIPOYL-GCVH + NAD → PROTEIN-LIPOYLLYSINE + NADH + H+  (cytosol)

2. glycine:H-protein-lipoyllysine oxidoreductase (decarboxylating, acceptor-amino-methylating) (rxn19764_c0), EC 1.4.4.2
   Glycine + H+ + PROTEIN-LIPOYLLYSINE → CO2 + AMINOMETHYLDIHYDROLIPOYL-GCVH  (cytosol)

3. [protein]-8-S-aminomethyldihydrolipoyllysine:tetrahydrofolate aminomethyltransferase (ammonia-forming) (rxn19766_c0), EC 2.1.2.10
   AMINOMETHYLDIHYDROLIPOYL-GCVH + Tetrahydrofolate → NH3 + 5-10-Methylenetetrahydrofolate + DIHYDROLIPOYL-GCVH  (cytosol)